EMBL GEMs Shigella dysenteriae Sd197: Pentose phosphate pathway
Organism: Shigella dysenteriae Sd197
12 reactions and 11 genes.
The model file names no subsystems; reactions are grouped by the subsystem or pathway that their identifiers have in BiGG, VMH, KEGG or MetaCyc, so a group may be only a fragment of its pathway.

1. Glucose 6-phosphate dehydrogenase, EC 1.1.1.49
   D-Glucose 6-phosphate + NADP+ ⇌ 6-phospho-D-glucono-1,5-lactone + H+ + NADPH  (cytosol)
   Genes: YP_402786.1

2. 6-phosphogluconolactonase, EC 3.1.1.31
   6-phospho-D-glucono-1,5-lactone + H2O → 6-Phospho-D-gluconate + H+  (cytosol)
   Genes: YP_403597.1

3. 6-phosphogluconate dehydratase, EC 4.2.1.12
   6-Phospho-D-gluconate → 2-Dehydro-3-deoxy-D-gluconate 6-phosphate + H2O  (cytosol)
   Genes: YP_402785.1

4. 2-dehydro-3-deoxy-phosphogluconate aldolase, EC 4.1.2.55
   2-Dehydro-3-deoxy-D-gluconate 6-phosphate → Glyceraldehyde 3-phosphate + Pyruvate  (cytosol)
   Genes: YP_402784.1

5. Transaldolase, EC 2.2.1.2
   Glyceraldehyde 3-phosphate + Sedoheptulose 7-phosphate ⇌ D-Erythrose 4-phosphate + D-Fructose 6-phosphate  (cytosol)
   Genes: YP_401736.1

6. Sedoheptulose 1,7-bisphosphate D-glyceraldehyde-3-phosphate-lyase, EC 4.1.2.13
   Sedoheptulose 1,7-bisphosphate ⇌ Dihydroxyacetone phosphate + D-Erythrose 4-phosphate  (cytosol)
   Genes: YP_404661.1

7. Transketolase, EC 2.2.1.1
   D-Erythrose 4-phosphate + D-Xylulose 5-phosphate ⇌ D-Fructose 6-phosphate + Glyceraldehyde 3-phosphate  (cytosol)
   Genes: YP_404646.1

8. Transketolase, EC 2.2.1.1
   Alpha-D-Ribose 5-phosphate + D-Xylulose 5-phosphate ⇌ Glyceraldehyde 3-phosphate + Sedoheptulose 7-phosphate  (cytosol)
   Genes: YP_404646.1

9. Phosphofructokinase (s7p), EC 2.7.1.11
   ATP + Sedoheptulose 7-phosphate → ADP + H+ + Sedoheptulose 1,7-bisphosphate  (cytosol)
   Genes: YP_405266.1

10. Phosphogluconate dehydrogenase, EC 1.1.1.44
   6-Phospho-D-gluconate + NADP+ → CO2 + NADPH + D-Ribulose 5-phosphate  (cytosol)
   Genes: YP_403788.1

11. Ribulose 5-phosphate 3-epimerase, EC 5.1.3.1
   D-Ribulose 5-phosphate ⇌ D-Xylulose 5-phosphate  (cytosol)
   Genes: YP_405148.1

12. Ribose-5-phosphate isomerase, EC 5.3.1.6
   Alpha-D-Ribose 5-phosphate ⇌ D-Ribulose 5-phosphate  (cytosol)
   Genes: YP_404671.1